Butanoate metabolism in Levilactobacillus brevis
Subsystem of Lactobacillus brevis strain JK09-- (Tjmoutinho/Lactobacillus), a genome-scale metabolic model of Levilactobacillus brevis. It holds 3 reactions and 2 genes.
The model file names no subsystems; reactions are grouped by the subsystem or pathway that their identifiers have in BiGG, VMH, KEGG or MetaCyc, so a group may be only a fragment of its pathway.

reaction | equation | compartment | EC | gene rule | PMID
(R,R)-Butane-2,3-diol:NAD+ oxidoreductase | NAD + BDOH ⇌ NADH + H+ + ACTN | cytosol | 1.1.1.4 | 1580_._132_._peg_._2277 | -
(R)-Acetoin racemase | ACTN ⇌ (S)-Acetoin | cytosol | 5.1.2.4 | 1580_._132_._peg_._2173 | -
Acetoin:NAD+ oxidoreductase | NAD + ACTN ⇌ NADH + H+ + DTYL | cytosol | 1.1.1.-, 1.1.1.304, 1.1.1.5 | 1580_._132_._peg_._2277 | -